Model Exported from COBRA Toolbox (emilpaulitz/PCM): MetaCyc:L-valine biosynthesis
Organism: an organism or community that the file does not name
5 reactions and 4 genes.

- alpha-Ketoglutarate, 2-Oxoglutarate + L-Valine <=> Glutamate + 3-Methyl-2-oxobutanoate in the chloroplast. L-Valine:2-oxoglutarate aminotransferase (EC 2.6.1.42), encoded by ATTul_0_3G44840.
- (R)-2,3-dihydroxy-3-methylbutanoate <=> H2O, water + 3-Methyl-2-oxobutanoate in the chloroplast. (R)-2,3-Dihydroxy-3-methylbutanoate hydro-lyase (EC 4.2.1.9), encoded by ATTul_0_3G32990.
- 2 Pyruvate + H+, proton => CO2, carbon dioxide + 2-Acetolactate in the chloroplast. pyruvate:pyruvate acetaldehydetransferase (decarboxylating); (EC 2.2.1.6), encoded by ATTul_0_3G43760.
- NADPH + H+, proton + 2-Acetolactate <=> NADP+ + (R)-2,3-dihydroxy-3-methylbutanoate in the chloroplast. 2,3-Dihydroxy-3-methylbutanoate:NADP+ oxidoreductase (isomerizing) (EC 1.1.1.86), encoded by ATTul_0_3G53340.
- NADP+ + (R)-2,3-dihydroxy-3-methylbutanoate <=> NADPH + H+, proton + 2-Acetolactate in the chloroplast. (R)-2,3-dihydroxy-3-methylbutanoate:NADP+ oxidoreductase (isomerizing) (EC 1.1.1.86), encoded by ATTul_0_3G53340.

Genes: ATTul_0_3G43760, ATTul_0_3G44840, ATTul_0_3G53340, ATTul_0_3G32990